Glyoxylate and dicarboxylate metabolism in an organism or community that the file does not name
Subsystem of Model Exported from COBRA Toolbox (emilpaulitz/PCM), a genome-scale metabolic model of an organism or community that the file does not name. It holds 10 reactions and 11 genes.

reaction | equation | compartment | EC | gene rule | PMID
Acetate:CoA ligase (AMP-forming) | Adenosine 5-triphosphate + CoA + Acetate -> Diphosphate, Pyrophosphate + Adenosine 5-monophosphate + [FA0705] CoA 2:0 [Acetyl coenzyme A] | chloroplast | 6.2.1.1 | AXG93_1793s1250 | -
acetyl-CoA:oxaloacetate C-acetyltransferase (thioester-hydrolysing) | H2O, water + [FA0705] CoA 2:0 [Acetyl coenzyme A] + Oxaloacetate -> CoA + H+, proton + Citrate | chloroplast | 2.3.3.1, 2.3.3.3, 2.3.3.5, 2.3.3.16 | - | -
L-glutamate:ferredoxin oxidoreductase (transaminating) | alpha-Ketoglutarate, 2-Oxoglutarate + Glutamine + 2 H+, proton + 2 Reduced ferredoxin -> 2 Glutamate + 2 Oxidized ferredoxin | chloroplast | 1.4.7.1 | AXG93_1200s1710 or AXG93_3217s1470 | -
citrate hydro-lyase (cis-aconitate-forming) | Citrate <-> H2O, water + cis-Aconitate | chloroplast | 4.2.1.3 | lcl_LVLJ01000725.1_prot_OAE32838.1_1625 | -
isocitrate hydro-lyase (cis-aconitate-forming) | Isocitrate <-> H2O, water + cis-Aconitate | chloroplast | 4.2.1.3 | lcl_LVLJ01000725.1_prot_OAE32838.1_1625 | -
10-formyltetrahydrofolate amidohydrolase | H2O, water + 10-Formyltetrahydrofolate -> Formate + H+, proton + 5,6,7,8-Tetrahydrofolate | chloroplast | 3.5.1.10 | GRMZM2G019437_T03.CDS or GRMZM2G155626_T01.CDS or GRMZM2G019437_T01.CDS or GRMZM2G019437_T02.CDS or GRMZM2G168281_T01.CDS | -
D-glycerate:NAD+ 2-oxidoreductase | NAD+ + Glycerate <-> NADH + Hydroxypyruvate | chloroplast | 1.1.1.26, 1.1.1.29, 1.1.1.81 | - | -
hydrogen-peroxide:hydrogen-peroxide oxidoreductase | 2 Hydrogen peroxide -> 2 H2O, water + O2, oxygen | chloroplast | 1.11.1.21, 1.11.1.6 | AXG93_1062s1230 | -
oxalyl-CoA carboxy-lyase (formyl-CoA-forming) | Oxalyl-CoA -> CO2, carbon dioxide + Formyl-CoA | chloroplast | 4.1.1.8 | - | -
methylmalonyl-CoA epimerase | (R)-Methylmalonyl-CoA -> (S)-Methylmalonyl-CoA | chloroplast | 5.1.99.1 | Potri.018G056200 | -